Cardiolipin Biosynthesis CL(16:1(9Z)/16:1(9Z)/22:5(4Z,7Z,10Z,13Z,16Z)/18:2(9Z,12Z)) (SMP0093048, PW094069)

Organism: Rattus norvegicus
Category: Metabolite Pathway / Metabolic

Summary
Cardiolipin (CL) is an important component of the inner mitochondrial membrane where it constitutes about 20% of the total lipid composition. It is essential for the optimal function of numerous enzymes that are involved in mitochondrial energy metabolism (Wikipedia). Cardiolipin biosynthesis occurs mainly in the mitochondria, but there also exists an alternative synthesis route for CDP-diacylglycerol that takes place in the endoplasmic reticulum. This second route may supplement this pathway. All membrane-localized enzymes are coloured dark green in the image. First, dihydroxyacetone phosphate (or glycerone phosphate) from glycolysis is used by the cytosolic enzyme glycerol-3-phosphate dehydrogenase [NAD(+)] to synthesize sn-glycerol 3-phosphate. Second, the mitochondrial outer membrane enzyme glycerol-3-phosphate acyltransferase esterifies an acyl-group to the sn-1 position of sn-glycerol 3-phosphate to form 1-acyl-sn-glycerol 3-phosphate (lysophosphatidic acid or LPA). Third, the enzyme 1-acyl-sn-glycerol-3-phosphate acyltransferase converts LPA into phosphatidic acid (PA or 1,2-diacyl-sn-glycerol 3-phosphate) by esterifying an acyl-group to the sn-2 position of the glycerol backbone. PA is then transferred to the inner mitochondrial membrane to continue cardiolipin synthesis. Fourth, magnesium-dependent phosphatidate cytidylyltransferase catalyzes the conversion of PA into CDP-diacylglycerol. Fifth, CDP-diacylglycerol--glycerol-3-phosphate 3-phosphatidyltransferase synthesizes phosphatidylglycerophosphate (PGP). Sixth, phosphatidylglycerophosphatase and protein-tyrosine phosphatase dephosphorylates PGP to form phosphatidylglycerol (PG). Last, cardiolipin synthase catalyzes the synthesis of cardiolipin by transferring a phosphatidyl group from a second CDP-diacylglycerol to PG. It requires a divalent metal cation cofactor.

Proteins
Phosphatidate cytidylyltransferase (Cds2, G3V8W2); Phosphatidylglycerophosphatase and protein-tyrosine phosphatase 1 (Ptpmt1, G3V7B6); CDP-diacylglycerol--glycerol-3-phosphate 3-phosphatidyltransferase (Pgs1, D4A5W8); Cardiolipin synthase (CMP-forming) (Crls1, Q5U2V5); Glycerol-3-phosphate dehydrogenase [NAD(+)] (Gpd1l, D3ZAP9); Glycerol-3-phosphate acyltransferase 2, mitochondrial (Gpat2, D3ZI76); 1-acylglycerol-3-phosphate O-acyltransferase 1

Metabolites
CDP-DG(16:1(9Z)/16:1(9Z)); CDP-DG(22:5(4Z,7Z,10Z,13Z,16Z)/18:2(9Z,12Z)); CL(16:1(9Z)/16:1(9Z)/22:5(4Z,7Z,10Z,13Z,16Z)/18:2(9Z,12Z)); Coenzyme A; Cytidine monophosphate; Cytidine triphosphate; Dihydroxyacetone phosphate; Glycerol 3-phosphate; Hydrogen Ion; LPA(16:1(9Z)/0:0); NAD; NADH; PA(16:1(9Z)/16:1(9Z)); PG(16:1(9Z)/16:1(9Z)); PGP(16:1(9Z)/16:1(9Z)); Palmitoleyl-CoA; Phosphate; Pyrophosphate; Water

Reactions
1. NADH + Dihydroxyacetone phosphate + Hydrogen Ion => NAD + Glycerol 3-phosphate; enzyme: Glycerol-3-phosphate dehydrogenase [NAD(+)], cytoplasmic (Gpd1l)
2. Palmitoleyl-CoA + Glycerol 3-phosphate => Coenzyme A + LPA(16:1(9Z)/0:0); enzyme: Glycerol-3-phosphate acyltransferase 2, mitochondrial (Gpat2)
3. LPA(16:1(9Z)/0:0) + Palmitoleyl-CoA => Coenzyme A + PA(16:1(9Z)/16:1(9Z)); enzyme: 1-acylglycerol-3-phosphate O-acyltransferase 1
4. Transport: PA(16:1(9Z)/16:1(9Z)) [Mitochondrial Outer Membrane] => PA(16:1(9Z)/16:1(9Z)) [Mitochondrial Inner Membrane]
5. Cytidine triphosphate + PA(16:1(9Z)/16:1(9Z)) => CDP-DG(16:1(9Z)/16:1(9Z)) + Pyrophosphate; enzyme: Phosphatidate cytidylyltransferase (Cds2); EC 2.7.7.41
6. CDP-DG(16:1(9Z)/16:1(9Z)) + Glycerol 3-phosphate => Cytidine monophosphate + PGP(16:1(9Z)/16:1(9Z)); enzyme: CDP-diacylglycerol--glycerol-3-phosphate 3-phosphatidyltransferase (Pgs1); EC 2.7.8.5
7. PGP(16:1(9Z)/16:1(9Z)) + Water => PG(16:1(9Z)/16:1(9Z)) + Phosphate; enzyme: Phosphatidylglycerophosphatase and protein-tyrosine phosphatase 1 (Ptpmt1)
8. CDP-DG(22:5(4Z,7Z,10Z,13Z,16Z)/18:2(9Z,12Z)) + PG(16:1(9Z)/16:1(9Z)) => Cytidine monophosphate + CL(16:1(9Z)/16:1(9Z)/22:5(4Z,7Z,10Z,13Z,16Z)/18:2(9Z,12Z)); enzyme: Cardiolipin synthase (CMP-forming) (Crls1)

Linked pathways
Glycolysis via Dihydroxyacetone phosphate

References
PMID 15057822, PMID 22673903, PMID 15489334, PMID 15632090